Results_151015_negative_control_0.25_iMM904_NADcorrected_1127_FTHFLm_YPD (tlawrence3/Tasmanian-Devil): Tyrosine, Tryptophan, and Phenylalanine Metabolism
Organism: Saccharomyces cerevisiae S288C
14 reactions and 16 genes.
The model file names no subsystems; reactions are grouped by the subsystem or pathway that their identifiers have in BiGG, VMH, KEGG or MetaCyc, so a group may be only a fragment of its pathway.

- 5 O 1 Carboxyvinyl 3 phosphoshikimate => chorismate + Phosphate in the cytosol. Chorismate synthase (EC 4.2.3.5), encoded by ARO2 [YGL148W].
- chorismate => Prephenate in the cytosol. Chorismate mutase (EC 5.4.99.5), encoded by ARO7 [YPR060C].
- NAD+ + Prephenate => 3 4 Hydroxyphenyl pyruvate + CO2 + Nicotinamide adenine dinucleotide reduced in the cytosol. Prephenate dehydrogenase (EC 1.3.1.12), no gene assigned.
- NADP+ + Prephenate => 3 4 Hydroxyphenyl pyruvate + CO2 + Nicotinamide adenine dinucleotide phosphate reduced in the cytosol. Prephenate dehydrogenase  NADP (EC 1.3.1.13), encoded by TYR1 [YBR166C].
- H + Prephenate => CO2 + H2O + Phenylpyruvate in the cytosol. Prephenate dehydratase (EC 4.2.1.51, 4.2.1.91), encoded by PHA2 [YNL316C].
- 2_Oxoglutarate + L_Phenylalanine <=> L_Glutamate + Phenylpyruvate in the cytosol. Phenylalanine transaminase (EC 2.6.1.1, 2.6.1.5, 2.6.1.57), encoded by ARO9 [YHR137W] or ARO8 [YGL202W].
- D Erythrose 4 phosphate + H2O + Phosphoenolpyruvate => 2 Dehydro 3 deoxy D arabino heptonate 7 phosphate + Phosphate in the cytosol. 3-deoxy-D-arabino-heptulosonate 7-phosphate synthetase (EC 2.5.1.54), encoded by ARO4 [YBR249C] or ARO3 [YDR035W].
- 2 Dehydro 3 deoxy D arabino heptonate 7 phosphate => 3_Dehydroquinate + Phosphate in the cytosol. 3-dehydroquinate synthase (EC 4.2.3.4), encoded by ARO1 [YDR127W].
- 3_Dehydroquinate => 3_Dehydroshikimate + H2O in the cytosol. 3-dehydroquinate dehydratase, irreversible (EC 4.2.1.10), encoded by ARO1 [YDR127W].
- D Erythrose 4 phosphate + H2O + Phosphoenolpyruvate => 2 Dehydro 3 deoxy D arabino heptonate 7 phosphate + Phosphate in the mitochondrion. 2 deoxy D arabino heptulosonate 7 phosphate synthetase  mitochondrial (EC 2.5.1.54), encoded by ARO3 [YDR035W].
- H + Indolepyruvate <=> CO2 + Indole 3 acetaldehyde in the cytosol. Indole 3 pyruvate decarboxylase (EC 4.1.1.43, 4.1.1.74), encoded by PDC5 [YLR134W] or PDC1 [YLR044C] or PDC6 [YGR087C] or ARO10 [YDR380W].
- ATP + Shikimate => ADP + H + Shikimate 5 phosphate in the cytosol. Shikimate kinase (EC 2.7.1.71), encoded by ARO1 [YDR127W].
- 10_Formyltetrahydrofolate + L_Tyrosine => N Formyl L tyrosine + H + 5 6 7 8 Tetrahydrofolate in the cytosol. L tyrosine N formyltransferase, encoded by DIT1 [YDR403W].
- 2 N Formyl L tyrosine + H + Nicotinamide adenine dinucleotide phosphate reduced => N N bisformyl dityrosine + NADP+ in the cytosol. N formyltyrosine oxidase, encoded by DIT2 [YDR402C] and NCP1 [YHR042W].